Flagellar assembly - Ralstonia solanacearum Po82
KEGG pathway rsn02040
Organism: Ralstonia solanacearum Po82 (Prokaryotes > Bacteria > Betaproteobacteria > Ralstonia)
Projected from a reference pathway through KEGG orthologs, so not all of it need apply to this organism.
Class: Cellular Processes > Cell motility

Genes:
fliE (RSPO_m01445): flagellar hook-basal body protein FliE [K02408]
fliF (RSPO_m01444): flagellar m-ring protein [K02409]
fliG (RSPO_m01443): flagellar motor switch protein flig [K02410]
fliH (RSPO_m01442): flagellar assembly protein flih [K02411]
fliI (RSPO_m01441): flagellum-specific atp synthase protein [K02412; EC 7.4.2.8]
fliJ (RSPO_m01439): flagellar protein [K02413]
fliK (RSPO_m01440): flagellar hook-length control protein [K02414]
fliL (RSPO_m01457): flagellar flil protein [K02415]
fliM (RSPO_m01458): flagellar motor switch protein flim [K02416]
fliN (RSPO_m01459): flagellar motor switch protein flin [K02417]
fliO (RSPO_m01460): flagellar protein flio [K02418]
fliP (RSPO_m01461): flagellar biosynthetic protein flip [K02419]
fliQ (RSPO_m01462): flagellar biosynthesis protein FliQ [K02420]
fliR (RSPO_m01463): flagellar biosynthetic protein flir [K02421]
flhA (RSPO_m00670): flagellar biosynthesis protein flha [K02400]
flhB (RSPO_m00669): flagellar biosynthetic protein flhb [K02401]
flgA (RSPO_m01478): flagellar basal body P-ring biosynthesis protein FlgA [K02386]
flgB (RSPO_m01477): flagellar basal-body rod protein flgb [K02387]
flgC (RSPO_m01476): flagellar basal-body rod protein flgc [K02388]
flgD (RSPO_m01475): basal-body rod modification protein flgd [K02389]
flgE (RSPO_m01474): flagellar hook protein flge [K02390]
flgF (RSPO_m01473): flagellar basal-body rod protein flgf [K02391]
flgG (RSPO_m01472): flagellar basal-body rod protein flgg (distal rod protein) [K02392]
flgH (RSPO_m01471): flagellar L-ring protein precursor [K02393]
flgI (RSPO_m01470): flagellar p-ring protein precursor [K02394]
flgJ (RSPO_m01469): flagellar protein flgj [K02395]
flgK (RSPO_m01468): flagellar hook-associated protein 1 [K02396]
flgL (RSPO_m01467): flagellar hook-associated protein 3 [K02397]
fliC (RSPO_m01454): flagellar filament structural protein (flagellin protein) [K02406]
fliD (RSPO_m01452): flagellar hook-associated protein 2 (filament cap protein) [K02407]
fliS (RSPO_m01451): flagellar protein flis [K02422]
fliT (RSPO_c00610): flagellar protein FliT [K02423]
fliT (RSPO_m01450): flagellar protein flit [K02423]
motA (RSPO_m00650): chemotaxis protein (motility protein a) [K02556]
motB (RSPO_m00651): flagellar motor protein MotB [K02557]
flgM (RSPO_m01479): negative regulator of flagellin synthesis (anti-sigma-28 factor) protein [K02398]
flgN (RSPO_m01480): flagella synthesis protein flgn [K02399]
rpoD (RSPO_c01215): RNA polymerase sigma70 factor [K03086]
flhD (RSPO_m00648): transcriptional activator flhd protein [K02403]
flhC (RSPO_m00649): flagellar transcriptional activator protein [K02402]
rpoN1 (RSPO_c02996): rna polymerase sigma n (sigma 54) factor protein [K03092]
rpoN2 (RSPO_m01681): rna polymerase sigma n (sigma 54) factor protein [K03092]
fliA (RSPO_m00673): flagellar biosynthesis sigma factor [K02405]
